CDP-diacylglycerolbiosynthesisI in an organism or community that the file does not name
Subsystem of PlantCoreMetabolism v1.3.0 (NAMlab/PlantEd), a genome-scale metabolic model of an organism or community that the file does not name. It holds 3 reactions.

reaction | equation | compartment | EC | gene rule | PMID
GLYC3PDEHYDROGBIOSYN-RXN:Glycerol-3-phosphate dehydrogenase (NAD(P)+) | H+ + NADH + DIHYDROXY-ACETONE-PHOSPHATE -> NAD + GLYCEROL-3P | cytoplasm | 1.1.1.94 | - | -
GLYC3PDEHYDROGBIOSYN-RXN:Glycerol-3-phosphate dehydrogenase (NAD(P)+) | H+ + NADH + DIHYDROXY-ACETONE-PHOSPHATE -> GLYCEROL-3P + NAD | cytoplasm | 1.1.1.94 | - | -
GLYC3PDEHYDROGBIOSYN-RXN:Glycerol-3-phosphate dehydrogenase (NAD(P)+) | H+ + NADH + DIHYDROXY-ACETONE-PHOSPHATE -> GLYCEROL-3P + NAD | cytoplasm | 1.1.1.94 | - | -